AGORA2 Enterococcus faecalis B1376: CoA synthesis
Organism: Enterococcus faecalis B1376
11 reactions and 12 genes.

reaction | equation | compartment | EC | gene rule | PMID
acyl-carrier protein synthase | apoprotein + CoA -> acyl carrier protein + H+ + adenosine 3,5-bismonophosphate(4-) | cytosol | 2.7.8.7 | QAK_RS15425 | -
3-methyl-2-oxobutanoate hydroxymethyltransferase | 3-methyl-2-oxobutanoate + H2O + 5,10-Methylenetetrahydrofolate -> 2-Dehydropantoate + 5,6,7,8-Tetrahydrofolate | cytosol | 2.1.2.11 | 1151211.3.772.peg | -
2-dehydropantoate 2-reductase | 2-Dehydropantoate + H+ + NADPH -> NADP+ + (R)-Pantoate | cytosol | 1.1.1.169 | 1151211.3.1270.peg or 1151211.3.1891.peg or 1151211.3.576.peg | -
pantothenate synthase | beta-alanine + ATP + (R)-Pantoate -> AMP + H+ + (R)-Pantothenate + Diphosphate | cytosol | 6.3.2.1 | 1151211.3.771.peg | -
Pantothenate Kinase | ATP + (R)-Pantothenate -> D-4-Phosphopantothenate + ADP + H+ | cytosol | 2.7.1.33 | 1151211.3.2936_7.peg | -
Phosphopantothenate-Cysteine Ligase | D-4-Phosphopantothenate + ATP + L-cysteine -> N-((R)-4-Phosphopantothenoyl)-L-cysteine + AMP + H+ + Diphosphate | cytosol | 6.3.2.-, 6.3.2.5 | QAK_RS11375 | -
Phosphopantothenoylcysteine Decarboxylase | N-((R)-4-Phosphopantothenoyl)-L-cysteine + H+ -> CO2 + Pantetheine 4-phosphate | cytosol | 4.1.1.36 | 1151211.3.1433.peg | -
Phosphopantetheine Adenylyltransferase (Ec 2.7.7.3) | ATP + H+ + Pantetheine 4-phosphate -> Dephospho-CoA + Diphosphate | cytosol | - | 1151211.3.1276_15.peg | -
Dephospho Coenzyme A Kinase | ATP + Dephospho-CoA -> ADP + CoA + H+ | cytosol | 2.7.1.24 | 1151211.3.2250_12.peg | -
ATP:Pantothenate 4-Phosphotransferase | ATP + pantetheine <-> ADP + H+ + Pantetheine 4-phosphate | cytosol | 2.7.1.33 | 1151211.3.2936_7.peg | -
(R)-4-Phosphopantothenate:L-Cysteine Ligase Ec:6.3.2.5 | D-4-Phosphopantothenate + CTP + L-cysteine -> N-((R)-4-Phosphopantothenoyl)-L-cysteine + CMP + H+ + Diphosphate | cytosol | 6.3.2.5 | 1151211.3.1432.peg | -